One subsystem of Path2Models BMID000000142491, a genome-scale metabolic model of Streptococcus pneumoniae SPNA45: 10 reactions and 11 genes.
The model assigns no subsystems; reactions are grouped by the KEGG pathway of their KEGG reaction, so a group may be only a fragment of its pathway. Arrows are two-way because the pipeline did not curate directions.

1. ATP:thiamine-diphosphate phosphotransferase, EC 2.7.4.15, 2.7.6.2
   Thiamin triphosphate + ADP ⇌ ATP + Thiamine diphosphate  (intracellular)
   Genes: SPNA45_00236

2. ATP:thiamine diphosphotransferase, EC 2.7.6.2
   H(+) + AMP + Thiamine diphosphate ⇌ ATP + Thiamine  (intracellular)
   Genes: SPNA45_00236

3. Thiamin hydrolase, EC 3.5.99.2
   H2O + Thiamine ⇌ H(+) + 4-amino-5-hydroxymethyl-2-methylpyrimidine + 5-(2-hydroxyethyl)-4-methylthiazole  (intracellular)
   Genes: SPNA45_01053

4. ATP:4-amino-5-hydroxymethyl-2-methylpyrimidine 5-phosphotransferase, EC 2.7.1.49
   H(+) + ADP + 4-amino-2-methyl-5-phosphonatomethylpyrimidine(2-) ⇌ ATP + 4-amino-5-hydroxymethyl-2-methylpyrimidine  (intracellular)
   Genes: SPNA45_01057

5. ATP:4-methyl-5-(2-hydroxyethyl)-thiazole 2-phosphotransferase, EC 2.7.1.50
   H(+) + ADP + 4-methyl-5-(2-phosphonatooxyethyl)thiazole(2-) ⇌ ATP + 5-(2-hydroxyethyl)-4-methylthiazole  (intracellular)
   Genes: SPNA45_01048 or SPNA45_01055

6. Thiamin-triphosphate phosphohydrolase, EC 3.6.1.28
   Thiamin triphosphate + H2O ⇌ H(+) + Thiamine diphosphate + phosphate  (intracellular)
   Genes: SPNA45_00236

7. L-cysteine:[ThiI] sulfurtransferase, EC 2.8.1.7
   L-cysteine zwitterion + [Enzyme]-cysteine ⇌ L-alanine zwitterion + [Enzyme]-S-sulfanylcysteine  (intracellular)
   Genes: SPNA45_01178 or SPNA45_01188 or SPNA45_01387

8. R07461
   [Enzyme]-S-sulfanylcysteine + C15813 ⇌ C15814  (intracellular)
   Genes: SPNA45_01189

9. ATP:4-amino-2-methyl-5-phosphomethylpyrimidine phosphotransferase, EC 2.7.4.7
   2-Methyl-4-amino-5-hydroxymethylpyrimidine diphosphate + ADP ⇌ ATP + 4-amino-2-methyl-5-phosphonatomethylpyrimidine(2-)  (intracellular)
   Genes: SPNA45_01057

10. 2-methyl-4-amino-5-hydroxymethylpyrimidine-diphosphate:4-methyl-5-(2-phosphoethyl)-thiazole 2-methyl-4-aminopyridine-5-methenyltransferase, EC 2.5.1.3
   H(+) + 2-Methyl-4-amino-5-hydroxymethylpyrimidine diphosphate + 4-methyl-5-(2-phosphonatooxyethyl)thiazole(2-) ⇌ diphosphate(3-) + thiamine(1+) monophosphate(2-)  (intracellular)
   Genes: SPNA45_01049 or SPNA45_01056

Genes: SPNA45_00236, SPNA45_01053, SPNA45_01189, SPNA45_01178, SPNA45_01188, SPNA45_01387, SPNA45_01048, SPNA45_01055, SPNA45_01057, SPNA45_01049, SPNA45_01056

Subsystem: Thiamine metabolism